A KEGG organism pathway
Organism: Leguminivora glycinivorella (soybean pod borer) (Eukaryotes > Animals > Insects > Lepidoptera) (part 1 of 2)
The steps and any description are KEGG's general ones. This genome's genes are matched to them by orthology.

## Reaction sequence 1
1) Glycine <=> 5-Aminolevulinate. Succinyl-CoA + Glycine <=> 5-Aminolevulinate + CoA + CO2 (R00830, EC 2.3.1.37). Catalysed by 5-aminolevulinate synthase: Alas (125242632).
2) 5-Aminolevulinate <=> Porphobilinogen. 2 5-Aminolevulinate <=> Porphobilinogen + 2 H2O (R00036, EC 4.2.1.24). Catalysed by porphobilinogen synthase: 125241368.
3) Porphobilinogen <=> Hydroxymethylbilane. 4 Porphobilinogen + H2O <=> Hydroxymethylbilane + 4 Ammonia (R00084, EC 2.5.1.61). Catalysed by hydroxymethylbilane synthase: l(3)02640 (125237044).
4) Hydroxymethylbilane <=> Uroporphyrinogen III. Hydroxymethylbilane <=> Uroporphyrinogen III + H2O (R03165, EC 4.2.1.75). Catalysed by uroporphyrinogen-III synthase: Uros1 (125234715).
5) Uroporphyrinogen III <=> Coproporphyrinogen III. Uroporphyrinogen III <=> Coproporphyrinogen III + 4 CO2 (R03197, EC 4.1.1.37). Catalysed by uroporphyrinogen decarboxylase: Urod (125228938).
6) Coproporphyrinogen III <=> Protoporphyrinogen IX. Coproporphyrinogen III + Oxygen <=> Protoporphyrinogen IX + 2 CO2 + 2 H2O (R03220, EC 1.3.3.3). Catalysed by coproporphyrinogen III oxidase: Coprox (125229448).
7) Protoporphyrinogen IX <=> Protoporphyrin. Protoporphyrinogen IX + 3 Oxygen <=> Protoporphyrin + 3 Hydrogen peroxide (R03222, EC 1.3.3.4). Catalysed by protoporphyrinogen/coproporphyrinogen III oxidase: Ppox (125242707).
8) Protoporphyrin <=> Heme. Protoporphyrin + Fe2+ <=> Heme + 2 H+ (R00310, EC 4.98.1.1). Catalysed by protoporphyrin/coproporphyrin ferrochelatase: FeCH (125239335).

## Reaction sequence 2
1) Acetyl-CoA <=> Acetoacetyl-CoA. 2 Acetyl-CoA <=> CoA + Acetoacetyl-CoA (R00238, EC 2.3.1.16, 2.3.1.9). Catalysed by acetyl-CoA C-acetyltransferase: 125229736, Acat1 (125229750); acetyl-CoA acyltransferase 2: 125234432, yip2 (125234615), 125234855; acetyl-CoA acyltransferase: Mtpbeta (125237710).
2) Acetoacetyl-CoA + Acetyl-CoA <=> (S)-3-Hydroxy-3-methylglutaryl-CoA. (S)-3-Hydroxy-3-methylglutaryl-CoA + CoA <=> Acetyl-CoA + H2O + Acetoacetyl-CoA (R01978, EC 2.3.3.10). Catalysed by hydroxymethylglutaryl-CoA synthase: Hmg-s (125234487).
3) (S)-3-Hydroxy-3-methylglutaryl-CoA <=> (R)-Mevalonate. (R)-Mevalonate + CoA + 2 NADP+ <=> (S)-3-Hydroxy-3-methylglutaryl-CoA + 2 NADPH + 2 H+ (R02082, EC 1.1.1.34). Catalysed by hydroxymethylglutaryl-CoA reductase (NADPH): Hmgcr (125238726).
4) (R)-Mevalonate <=> (R)-5-Phosphomevalonate. ATP + (R)-Mevalonate <=> ADP + (R)-5-Phosphomevalonate (R02245, EC 2.7.1.36). Catalysed by mevalonate kinase: Mk (125236301).
5) (R)-5-Phosphomevalonate <=> (R)-5-Diphosphomevalonate. ATP + (R)-5-Phosphomevalonate <=> ADP + (R)-5-Diphosphomevalonate (R03245, EC 2.7.4.2). Catalysed by phosphomevalonate kinase: Mpk (125233940).
6) (R)-5-Diphosphomevalonate <=> Isopentenyl diphosphate. ATP + (R)-5-Diphosphomevalonate <=> ADP + Orthophosphate + Isopentenyl diphosphate + CO2 (R01121, EC 4.1.1.33). Catalysed by diphosphomevalonate decarboxylase: Mvd (125231479).
7) Isopentenyl diphosphate <=> Dimethylallyl diphosphate (R01123, EC 5.3.3.2). Catalysed by isopentenyl-diphosphate Delta-isomerase: Idi (125232919).

## Reaction sequence 3
1) Dimethylallyl diphosphate + Isopentenyl diphosphate <=> Geranyl diphosphate. Dimethylallyl diphosphate + Isopentenyl diphosphate <=> Diphosphate + Geranyl diphosphate (R01658, EC 2.5.1.1). Catalysed by farnesyl diphosphate synthase: 125234404, Fps (125235024); geranylgeranyl diphosphate synthase, type III: qm (125224808).
2) Geranyl diphosphate + Isopentenyl diphosphate <=> trans,trans-Farnesyl diphosphate. Geranyl diphosphate + Isopentenyl diphosphate <=> Diphosphate + trans,trans-Farnesyl diphosphate (R02003, EC 2.5.1.10). Catalysed by farnesyl diphosphate synthase: 125234404, Fps; geranylgeranyl diphosphate synthase, type III: qm.
3) trans,trans-Farnesyl diphosphate + Isopentenyl diphosphate <=> Geranylgeranyl diphosphate. trans,trans-Farnesyl diphosphate + Isopentenyl diphosphate <=> Diphosphate + Geranylgeranyl diphosphate (R02061, EC 2.5.1.29). Catalysed by geranylgeranyl diphosphate synthase, type III: qm.

## Reaction sequence 4 (genes listed for only part of it)
1) D-Ribulose 1,5-bisphosphate <=> 2-Phosphoglycolate + 3-Phospho-D-glycerate. Reaction R03140. No gene is listed for this step.
2) 2-Phosphoglycolate <=> Glycolate. 2-Phosphoglycolate + H2O <=> Glycolate + Orthophosphate (R01334, EC 3.1.3.18). Catalysed by phosphoglycolate phosphatase: 125232200.
3) Glycolate + Oxygen <=> Glyoxylate + Hydrogen peroxide (R00475, EC 1.1.3.15). Catalysed by (S)-2-hydroxy-acid oxidase: Hao (125240800).
4) Hydrogen peroxide <=> Oxygen. 2 Hydrogen peroxide <=> Oxygen + 2 H2O (R00009, EC 1.11.1.6). Catalysed by catalase: 125226129, 125226260, 125228083, 125229822, 125230339, Cat (125241812), 125242065, 125242070.
5) From the product of step 3: Glyoxylate + L-Glutamate <=> 2-Oxoglutarate + Glycine. Glycine + 2-Oxoglutarate <=> Glyoxylate + L-Glutamate (R00372, EC 2.6.1.44). Catalysed by alanine-glyoxylate transaminase / (R)-3-amino-2-methylpropionate-pyruvate transaminase: 125231733; alanine-glyoxylate transaminase / serine-glyoxylate transaminase / serine-pyruvate transaminase: Agxt (125230608), 125237785, 125237840.
Alternative to step 5: Glyoxylate => Glycine. L-Alanine + Glyoxylate <=> Pyruvate + Glycine (R00369, EC 2.6.1.44). Catalysed by alanine-glyoxylate transaminase / (R)-3-amino-2-methylpropionate-pyruvate transaminase: 125231733; alanine-glyoxylate transaminase / serine-glyoxylate transaminase / serine-pyruvate transaminase: Agxt, 125237785, 125237840.
6) Glycine <=> L-Serine. 5,10-Methylenetetrahydrofolate + Glycine + H2O <=> Tetrahydrofolate + L-Serine (R00945, EC 2.1.2.1). Catalysed by glycine hydroxymethyltransferase: Shmt (125233417).
7) L-Serine + Glyoxylate <=> Hydroxypyruvate + Glycine (R00588, EC 2.6.1.45). Catalysed by alanine-glyoxylate transaminase / serine-glyoxylate transaminase / serine-pyruvate transaminase: Agxt, 125237785, 125237840.
8) Hydroxypyruvate <=> D-Glycerate. D-Glycerate + NAD+ <=> Hydroxypyruvate + NADH + H+ (R01388, EC 1.1.1.81). Catalysed by glyoxylate/hydroxypyruvate reductase: 125230885, 125230887, 125231256. Alternatively: D-Glycerate + NADP+ <=> Hydroxypyruvate + NADPH + H+ (R01392, EC 1.1.1.79, 1.1.1.81). Catalysed by glyoxylate/hydroxypyruvate reductase: 125230885, 125230887, 125231256.
9) D-Glycerate <=> 3-Phospho-D-glycerate. Reaction R01514. No gene is listed for this step.
10) From the product of step 7: Glycine <=> Ammonia. Glycine + Tetrahydrofolate + NAD+ <=> 5,10-Methylenetetrahydrofolate + Ammonia + CO2 + NADH + H+ (R01221, EC 1.4.1.27). Catalysed by glycine cleavage system P protein (glycine dehydrogenase): 125226019; dihydrolipoyl dehydrogenase: DLDH (125226108); glycine cleavage system T protein (aminomethyltransferase): 125230902; glycine cleavage system H protein: ppl (125231877).

## Reaction sequence 5 (genes listed for only part of it)
1) Ammonia <=> L-Glutamine. ATP + L-Glutamate + Ammonia <=> ADP + Orthophosphate + L-Glutamine (R00253, EC 6.3.1.2). Catalysed by glutamine synthetase: 125226120, 125226381, 125228330, 125228386, 125240952.
2) L-Glutamine <=> Carbamoyl phosphate. 2 ATP + L-Glutamine + HCO3- + H2O <=> 2 ADP + Orthophosphate + L-Glutamate + Carbamoyl phosphate (R00575, EC 6.3.5.5). Catalysed by carbamoyl-phosphate synthase / aspartate carbamoyltransferase / dihydroorotase: rudimentary (125227837).
3) Carbamoyl phosphate <=> L-Citrulline. Carbamoyl phosphate + L-Ornithine <=> Orthophosphate + L-Citrulline (R01398, EC 2.1.3.3). Catalysed by ornithine carbamoyltransferase: 125238400.
4) L-Citrulline <=> N-(L-Arginino)succinate. ATP + L-Citrulline + L-Aspartate <=> AMP + Diphosphate + N-(L-Arginino)succinate (R01954, EC 6.3.4.5). Catalysed by argininosuccinate synthase: Ass (125240428).
5) N-(L-Arginino)succinate <=> L-Arginine. N-(L-Arginino)succinate <=> Fumarate + L-Arginine (R01086, EC 4.3.2.1). Catalysed by argininosuccinate lyase: Argl (125227976).
6) L-Arginine <=> CO2 + Ammonia. Reaction R13308. No gene is listed for this step.

## Reaction sequence 6 (genes listed for only part of it)
1) Acetyl-CoA + Oxaloacetate <=> Citrate. Citrate + CoA <=> Acetyl-CoA + H2O + Oxaloacetate (R00351, EC 2.3.3.1). Catalysed by citrate synthase: kdn (125241954).
2) Citrate <=> cis-Aconitate. Citrate <=> cis-Aconitate + H2O (R01325, EC 4.2.1.3). Catalysed by aconitate hydratase: mAcon1 (125233120), 125239249.
3) cis-Aconitate <=> Isocitrate. Isocitrate <=> cis-Aconitate + H2O (R01900, EC 4.2.1.3). Catalysed by aconitate hydratase: mAcon1, 125239249.
4) Isocitrate <=> Glyoxylate. Reaction R00479. No gene is listed for this step.
5) Acetyl-CoA + Glyoxylate => (S)-Malate. Reaction R00472 or R00473 then R10612. No gene is listed for this step.
6) (S)-Malate <=> Oxaloacetate. (S)-Malate + NAD+ <=> Oxaloacetate + NADH + H+ (R00342, EC 1.1.1.37). Catalysed by malate dehydrogenase: Mdh1 (125225900); malate dehydrogenase: 125228647, 125229245, 125230455, Mdh2 (125236598).

## Further reactions
Delta7-Avenasterol <=> 5-Dehydroavenasterol. Delta7-Avenasterol + 2 Ferrocytochrome b5 + Oxygen + 2 H+ <=> 5-Dehydroavenasterol + 2 Ferricytochrome b5 + 2 H2O (R07486, EC 1.14.19.20). Catalysed by Delta7-sterol 5-desaturase: 125242725.
Isofucosterol <=> beta-Sitosterol. Isofucosterol + NADPH + H+ <=> beta-Sitosterol + NADP+ (R07488, EC 1.3.1.-). Catalysed by Delta24-sterol reductase: 125234726, 125237581.
Episterol <=> 5-Dehydroepisterol. Episterol + 2 Ferrocytochrome b5 + Oxygen + 2 H+ <=> 5-Dehydroepisterol + 2 Ferricytochrome b5 + 2 H2O (R07491, EC 1.14.19.20). Catalysed by Delta7-sterol 5-desaturase: 125242725.
24-Methylenecholesterol <=> Campesterol. 24-Methylenecholesterol + NADPH + H+ <=> Campesterol + NADP+ (R07493, EC 1.3.1.-). Catalysed by Delta24-sterol reductase: 125234726, 125237581.
4,4-Dimethyl-5alpha-cholesta-8,14,24-trien-3beta-ol <=> 14-Demethyllanosterol. 14-Demethyllanosterol + NADP+ <=> 4,4-Dimethyl-5alpha-cholesta-8,14,24-trien-3beta-ol + NADPH + H+ (R05639, EC 1.3.1.70). Catalysed by Delta14-sterol reductase (lamin-B receptor): LBR (125229777).
OPC8-CoA <=> trans-2-Enoyl-OPC8-CoA. OPC8-CoA + FAD <=> trans-2-Enoyl-OPC8-CoA + FADH2 (R07888, EC 1.3.3.6). Catalysed by acyl-CoA oxidase: 125225146, 125225147, 125225335, 125225592, Acox3 (125227872), 125228263.
OPC6-CoA <=> trans-2-Enoyl-OPC6-CoA. OPC6-CoA + FAD <=> trans-2-Enoyl-OPC6-CoA + FADH2 (R07892, EC 1.3.3.6). Catalysed by acyl-CoA oxidase: 125225146, 125225147, 125225335, 125225592, Acox3, 125228263.
OPC4-CoA <=> trans-2-Enoyl-OPC4-CoA. OPC4-CoA + FAD <=> trans-2-Enoyl-OPC4-CoA + FADH2 (R07896, EC 1.3.3.6). Catalysed by acyl-CoA oxidase: 125225146, 125225147, 125225335, 125225592, Acox3, 125228263.
4-Coumarate <=> p-Coumaroyl-CoA. ATP + 4-Coumarate + CoA <=> AMP + Diphosphate + p-Coumaroyl-CoA (R01616, EC 6.2.1.12). Catalysed by 4-coumarate--CoA ligase: 125224676, 125230397, 125232415, 125232614, 125235118, 125235182, 125235183, 125235184, 125235185, 125235555, 125236232, 125236319, 125236320, 125236410, 125236549, 125236649, 125236671, 125236711, 125236776, 125237832, 125237838, 125237956, 125238644, 125238703, 125241177, 125242218.
3-Methyl-2-oxobutanoic acid <=> L-Valine. L-Valine + 2-Oxoglutarate <=> 3-Methyl-2-oxobutanoic acid + L-Glutamate (R01214, EC 2.6.1.42). Catalysed by branched-chain amino acid aminotransferase: Bcat (125228599).
(S)-3-Methyl-2-oxopentanoic acid <=> L-Isoleucine. L-Isoleucine + 2-Oxoglutarate <=> (S)-3-Methyl-2-oxopentanoic acid + L-Glutamate (R02199, EC 2.6.1.42). Catalysed by branched-chain amino acid aminotransferase: Bcat.
L-Glutamate <=> L-Glutamyl-tRNA(Glu). tRNA(Glu) + L-Glutamate + ATP <=> L-Glutamyl-tRNA(Glu) + Diphosphate + AMP (R05578, EC 6.1.1.17). Catalysed by glutamyl-tRNA synthetase: GluRS-m (125241824); bifunctional glutamyl/prolyl-tRNA synthetase: GluProRS (125232620).
Riboflavin <=> FMN. ATP + Riboflavin <=> ADP + FMN (R00549, EC 2.7.1.26). Catalysed by riboflavin kinase: Rfk (125225562).
FMN <=> FAD. ATP + FMN <=> Diphosphate + FAD (R00161, EC 2.7.7.2). Catalysed by FAD synthetase: 125226624.
4-Hydroxybenzoate + all-trans-Polyprenyl diphosphate <=> 4-Hydroxy-3-polyprenylbenzoate. all-trans-Polyprenyl diphosphate + 4-Hydroxybenzoate <=> 4-Hydroxy-3-polyprenylbenzoate + Diphosphate (R05000, EC 2.5.1.39). Catalysed by 4-hydroxybenzoate polyprenyltransferase: Coq2 (125239232).
5-Methoxy-2-methyl-3-(all-trans-polyprenyl)benzene-1,4-diol <=> 3-Demethylubiquinol. 5-Methoxy-2-methyl-3-(all-trans-polyprenyl)benzene-1,4-diol + Reduced acceptor + Oxygen <=> 3-Demethylubiquinol + Acceptor + H2O (R12067, EC 1.14.99.60). Catalysed by 3-demethoxyubiquinol 3-hydroxylase: Coq7 (125225846).
D-Fructose 6-phosphate <=> D-Mannose 6-phosphate. D-Mannose 6-phosphate <=> D-Fructose 6-phosphate (R00772, EC 5.3.1.8). Catalysed by mannose-6-phosphate isomerase: Mpi (125242112).
D-Mannose 1-phosphate <=> GDP-mannose. GTP + D-Mannose 1-phosphate <=> Diphosphate + GDP-mannose (R00885, EC 2.7.7.13). Catalysed by mannose-1-phosphate guanylyltransferase: Gmppb (125230001), Gmppa (125237768).
L-Methionine <=> S-Adenosyl-L-methionine. Orthophosphate + Diphosphate + S-Adenosyl-L-methionine <=> ATP + L-Methionine + H2O (R00177, EC 2.5.1.6). Catalysed by S-adenosylmethionine synthetase: Sam-S (125242590).
L-Tryptophan <=> Tryptamine. L-Tryptophan <=> Tryptamine + CO2 (R00685, EC 4.1.1.105, 4.1.1.28). Catalysed by aromatic-L-amino-acid/L-tryptophan decarboxylase: 125226872, 125227139.
Amylose <=> Starch (R02110, EC 2.4.1.18). Catalysed by 1,4-alpha-glucan branching enzyme: AGBE (125230895).
L-Aspartate <=> beta-Alanine. L-Aspartate <=> beta-Alanine + CO2 (R00489, EC 4.1.1.11, 4.1.1.15). Catalysed by glutamate decarboxylase: Gad1 (125238880); sulfinoalanine decarboxylase / aspartate 1-decarboxylase: black (125232140), 125232184.
Phenylpyruvate <=> L-Phenylalanine. L-Phenylalanine + 2-Oxoglutarate <=> Phenylpyruvate + L-Glutamate (R00694, EC 2.6.1.1, 2.6.1.5). Catalysed by tyrosine aminotransferase: Tat (125227400); aspartate aminotransferase, cytoplasmic: Got1 (125240696); aspartate aminotransferase, mitochondrial: Got2 (125227261).
O-Acetyl-L-serine + Hydrogen sulfide <=> L-Cysteine. O-Acetyl-L-serine + Hydrogen sulfide <=> L-Cysteine + Acetate (R00897, EC 2.5.1.47). Catalysed by cysteine synthase: 125227894, 125232197.
24-Methylenecholesterol <=> 24-epi-Campesterol. 24-Methylenecholesterol + NADPH + H+ <=> 24-epi-Campesterol + NADP+ (R11096, EC 1.3.1.-). Catalysed by Delta24-sterol reductase: 125234726, 125237581.
trans,trans-Farnesyl diphosphate <=> ditrans,polycis-Polyprenyl diphosphate. trans,trans-Farnesyl diphosphate + n Isopentenyl diphosphate <=> ditrans,polycis-Polyprenyl diphosphate + n Diphosphate (R05556, EC 2.5.1.87). Catalysed by ditrans,polycis-polyprenyl diphosphate synthase: Dhdds (125228819); dehydrodolichyl diphosphate syntase complex subunit NUS1: Tango14 (125229474).
trans,trans-Farnesyl diphosphate <=> all-trans-Decaprenyl diphosphate. trans,trans-Farnesyl diphosphate + 7 Isopentenyl diphosphate <=> all-trans-Decaprenyl diphosphate + 7 Diphosphate (R09249, EC 2.5.1.91). Catalysed by decaprenyl-diphosphate synthase subunit 1: qless (125242643); decaprenyl-diphosphate synthase subunit 2: Pdss2 (125226574), 125232332, 125232333, 125232587, 125238755.
trans,trans-Farnesyl diphosphate <=> S-Farnesyl protein. trans,trans-Farnesyl diphosphate + Protein-cysteine <=> S-Farnesyl protein + Diphosphate (R09844, EC 2.5.1.58). Catalysed by protein farnesyltransferase subunit beta: Fntb (125232412); protein farnesyltransferase/geranylgeranyltransferase type-1 subunit alpha: Fnta (125229441).
S-Farnesyl protein <=> Protein C-terminal S-farnesyl-L-cysteine. S-Farnesyl protein + H2O <=> Protein C-terminal S-farnesyl-L-cysteine + Peptide (R09845, EC 3.4.24.84). Catalysed by STE24 endopeptidase: 125229315; intramembrane prenyl-peptidase: Sras (125232520).
Protein C-terminal S-farnesyl-L-cysteine <=> Protein C-terminal S-farnesyl-L-cysteine methyl ester. S-Adenosyl-L-methionine + Protein C-terminal S-farnesyl-L-cysteine <=> S-Adenosyl-L-homocysteine + Protein C-terminal S-farnesyl-L-cysteine methyl ester (R04496, EC 2.1.1.100). Catalysed by protein-S-isoprenylcysteine O-methyltransferase: ste14 (125230238).
Zymosterol <=> 5alpha-Cholest-8-en-3beta-ol. Zymosterol + NADPH + H+ <=> 5alpha-Cholest-8-en-3beta-ol + NADP+ (R07498, EC 1.3.1.72). Catalysed by Delta24-sterol reductase: 125234726, 125237581.
Acyl-carrier protein + Malonyl-CoA <=> Malonyl-[acyl-carrier protein]. Malonyl-CoA + Acyl-carrier protein <=> CoA + Malonyl-[acyl-carrier protein] (R01626, EC 2.3.1.39). Catalysed by [acyl-carrier-protein] S-malonyltransferase: beg (125225365).
Acetyl-CoA + Oxaloacetate <=> Citrate. ATP + Citrate + CoA <=> ADP + Orthophosphate + Acetyl-CoA + Oxaloacetate (R00352, EC 2.3.3.8). Catalysed by ATP citrate (pro-S)-lyase: ATPCL (125240103).
Acetyl-CoA <=> Malonyl-CoA. ATP + Acetyl-CoA + HCO3- <=> ADP + Orthophosphate + Malonyl-CoA (R00742, EC 6.4.1.2). Catalysed by acetyl-CoA carboxylase / biotin carboxylase 1: ACC (125240213).
Acetaldehyde <=> Acetate. Acetaldehyde + NAD+ + H2O <=> Acetate + NADH + H+ (R00710, EC 1.2.1.3). Catalysed by aldehyde dehydrogenase (NAD+): 125224705, 125227150, 125227303, Aldh (125234147), Aldh-III (125234534), 125242674, 125242731; aldehyde dehydrogenase family 7 member A1: Aldh7A1 (125228355).
Acetate <=> Acetyl-CoA. ATP + Acetate + CoA <=> AMP + Diphosphate + Acetyl-CoA (R00235, EC 6.2.1.1). Catalysed by acetyl-CoA synthetase: AcCoAS (125240666).
Propanoyl-CoA + Acetyl-CoA <=> 2-Methylacetoacetyl-CoA. Propanoyl-CoA + Acetyl-CoA <=> CoA + 2-Methylacetoacetyl-CoA (R00927, EC 2.3.1.16). Catalysed by acetyl-CoA acyltransferase 2: 125234432, yip2, 125234855; acetyl-CoA acyltransferase: Mtpbeta.
trans-Cinnamate <=> Cinnamoyl-CoA. ATP + trans-Cinnamate + CoA <=> AMP + Diphosphate + Cinnamoyl-CoA (R02255, EC 6.2.1.12). Catalysed by 4-coumarate--CoA ligase: 125224676, 125230397, 125232415, 125232614, 125235118, 125235182, 125235183, 125235184, 125235185, 125235555, 125236232, 125236319, 125236320, 125236410, 125236549, 125236649, 125236671, 125236711, 125236776, 125237832, 125237838, 125237956, 125238644, 125238703, 125241177, 125242218.
Very-long-chain acyl-CoA + Malonyl-CoA <=> Very-long-chain 3-oxoacyl-CoA. Very-long-chain acyl-CoA + Malonyl-CoA <=> Very-long-chain 3-oxoacyl-CoA + CO2 + CoA (R10825, EC 2.3.1.199). Catalysed by elongation of very long chain fatty acids protein 6: Baldspot (125226087); elongation of very long chain fatty acids protein 4: 125226106, 125226591, 125226682, 125228539, 125232885; elongation of very long chain fatty acids protein 7: 125225959, 125226065, 125226105, 125226153, Elovl7 (125226210), 125226285, 125226563, sit (125226627), 125234814, 125236599.
Malonyl-CoA <=> Dodecanoyl-[acyl-carrier protein]. Malonyl-CoA + Acetyl-CoA <=> Dodecanoyl-[acyl-carrier protein] (R11671). Catalysed by [acyl-carrier-protein] S-malonyltransferase: beg.
4-Hydroxybenzoate + all-trans-Nonaprenyl diphosphate <=> 3-Nonaprenyl-4-hydroxybenzoate. all-trans-Nonaprenyl diphosphate + 4-Hydroxybenzoate <=> Diphosphate + 3-Nonaprenyl-4-hydroxybenzoate (R07273, EC 2.5.1.39). Catalysed by 4-hydroxybenzoate polyprenyltransferase: Coq2.
L-Aspartate <=> Oxaloacetate. L-Aspartate + 2-Oxoglutarate <=> Oxaloacetate + L-Glutamate (R00355, EC 2.6.1.1). Catalysed by aspartate aminotransferase, cytoplasmic: Got1; aspartate aminotransferase, mitochondrial: Got2.
Pyruvate <=> Phosphoenolpyruvate. ATP + Pyruvate <=> ADP + Phosphoenolpyruvate (R00200, EC 2.7.1.40). Catalysed by pyruvate kinase: 125224616, 125224985, 125227474, 125242189, 125242204, 125242680.
Pyruvate <=> Acetyl-CoA. Pyruvate + CoA + NAD+ <=> Acetyl-CoA + CO2 + NADH + H+ (R00209, EC 1.2.1.104). Catalysed by pyruvate dehydrogenase E1 component subunit alpha: L(b002) (125235832), 125235914; pyruvate dehydrogenase E1 component subunit beta: Pdhb (125240244); dihydrolipoyl dehydrogenase: DLDH; pyruvate dehydrogenase E2 component (dihydrolipoyllysine-residue acetyltransferase): muc (125230817).
Caffeate <=> Caffeoyl-CoA. ATP + Caffeate + CoA <=> AMP + Diphosphate + Caffeoyl-CoA (R01943, EC 6.2.1.12). Catalysed by 4-coumarate--CoA ligase: 125224676, 125230397, 125232415, 125232614, 125235118, 125235182, 125235183, 125235184, 125235185, 125235555, 125236232, 125236319, 125236320, 125236410, 125236549, 125236649, 125236671, 125236711, 125236776, 125237832, 125237838, 125237956, 125238644, 125238703, 125241177, 125242218.
Ferulate <=> Feruloyl-CoA. ATP + Ferulate + CoA <=> AMP + Diphosphate + Feruloyl-CoA (R02194, EC 6.2.1.12). Catalysed by 4-coumarate--CoA ligase: 125224676, 125230397, 125232415, 125232614, 125235118, 125235182, 125235183, 125235184, 125235185, 125235555, 125236232, 125236319, 125236320, 125236410, 125236549, 125236649, 125236671, 125236711, 125236776, 125237832, 125237838, 125237956, 125238644, 125238703, 125241177, 125242218.
Sinapyl alcohol <=> Syringyl lignin (R03919, EC 1.11.1.7). Catalysed by peroxiredoxin 6: Prx6a (125241119).
Sinapate <=> Sinapoyl-CoA. ATP + Sinapate + CoA <=> AMP + Diphosphate + Sinapoyl-CoA (R02221, EC 6.2.1.12). Catalysed by 4-coumarate--CoA ligase: 125224676, 125230397, 125232415, 125232614, 125235118, 125235182, 125235183, 125235184, 125235185, 125235555, 125236232, 125236319, 125236320, 125236410, 125236549, 125236649, 125236671, 125236711, 125236776, 125237832, 125237838, 125237956, 125238644, 125238703, 125241177, 125242218.
5-Hydroxyferulic acid <=> 5-Hydroxyferuloyl-CoA. 5-Hydroxyferulic acid + CoA + ATP <=> 5-Hydroxyferuloyl-CoA + AMP + Diphosphate (R06583, EC 6.2.1.12). Catalysed by 4-coumarate--CoA ligase: 125224676, 125230397, 125232415, 125232614, 125235118, 125235182, 125235183, 125235184, 125235185, 125235555, 125236232, 125236319, 125236320, 125236410, 125236549, 125236649, 125236671, 125236711, 125236776, 125237832, 125237838, 125237956, 125238644, 125238703, 125241177, 125242218.
3,4-Dihydroxy-L-phenylalanine <=> Dopamine. 3,4-Dihydroxy-L-phenylalanine <=> Dopamine + CO2 (R02080, EC 4.1.1.28). Catalysed by aromatic-L-amino-acid/L-tryptophan decarboxylase: 125226872, 125227139.
Dopamine <=> 3,4-Dihydroxyphenylacetaldehyde. Dopamine + H2O + Oxygen <=> 3,4-Dihydroxyphenylacetaldehyde + Ammonia + Hydrogen peroxide (R04300, EC 1.4.3.4). Catalysed by monoamine oxidase: shps (125225797).
L-Tyrosine <=> 3,4-Dihydroxy-L-phenylalanine. L-Tyrosine + Oxygen <=> 3,4-Dihydroxy-L-phenylalanine + H2O (R00731, EC 1.14.18.1). Catalysed by tyrosinase: 125236386, PPO2 (125236841).
L-Tyrosine <=> 3-(4-Hydroxyphenyl)pyruvate. L-Tyrosine + 2-Oxoglutarate <=> 3-(4-Hydroxyphenyl)pyruvate + L-Glutamate (R00734, EC 2.6.1.1, 2.6.1.5). Catalysed by tyrosine aminotransferase: Tat; aspartate aminotransferase, cytoplasmic: Got1; aspartate aminotransferase, mitochondrial: Got2.
L-Tyrosine <=> Tyramine. L-Tyrosine <=> Tyramine + CO2 (R00736, EC 4.1.1.28). Catalysed by aromatic-L-amino-acid/L-tryptophan decarboxylase: 125226872, 125227139.
Tyramine <=> Dopamine. Tyramine + Oxygen + NADH + H+ <=> Dopamine + NAD+ + H2O (R02383, EC 1.14.18.1). Catalysed by tyrosinase: 125236386, PPO2.
L-Tyrosine <=> 3,4-Dihydroxy-L-phenylalanine. L-Tyrosine + Tetrahydrobiopterin + Oxygen <=> 3,4-Dihydroxy-L-phenylalanine + 4a-Hydroxytetrahydrobiopterin (R07212, EC 1.14.16.2). Catalysed by tyrosine 3-monooxygenase: ple (125241052).
Coniferyl alcohol <=> Guaiacyl lignin (R02596, EC 1.11.1.7). Catalysed by peroxiredoxin 6: Prx6a.
4-Coumaryl alcohol <=> p-Hydroxyphenyl lignin (R04007, EC 1.11.1.7). Catalysed by peroxiredoxin 6: Prx6a.
Dimethylallyl diphosphate <=> tRNA containing 6-isopentenyladenosine. Dimethylallyl diphosphate + tRNA adenine <=> Diphosphate + tRNA containing 6-isopentenyladenosine (R01122, EC 2.5.1.75). Catalysed by tRNA dimethylallyltransferase: 125232209.
Menaquinol <=> 2,3-Epoxymenaquinone. 2,3-Epoxymenaquinone + Gla protein + H2O <=> Menaquinol + Gla protein precursor + CO2 + Oxygen (R09991, EC 4.1.1.90). Catalysed by vitamin K-dependent gamma-carboxylase: 125226448.
Menaquinone <=> 2,3-Epoxymenaquinone. 2,3-Epoxymenaquinone + Dithiothreitol <=> Menaquinone + Oxidized dithiothreitol + H2O (R09992, EC 1.17.4.4). Catalysed by vitamin-K-epoxide reductase (warfarin-sensitive): Vkor (125230495).
Phylloquinone <=> Vitamin K1 epoxide. Phylloquinone + Oxidized dithiothreitol + H2O <=> Vitamin K1 epoxide + Dithiothreitol (R03511, EC 1.17.4.4). Catalysed by vitamin-K-epoxide reductase (warfarin-sensitive): Vkor.
Phylloquinol <=> Vitamin K1 epoxide. Gla protein + Vitamin K1 epoxide + H2O <=> Gla protein precursor + Phylloquinol + CO2 + Oxygen (R05144, EC 4.1.1.90). Catalysed by vitamin K-dependent gamma-carboxylase: 125226448.
L-Histidine <=> Histamine. L-Histidine <=> Histamine + CO2 (R01167, EC 4.1.1.22). Catalysed by histidine decarboxylase: Hdc (125238942).
L-Glutamate <=> 2-Oxoglutarate. 2 L-Glutamate + NAD+ <=> L-Glutamine + 2-Oxoglutarate + NADH + H+ (R00093, EC 1.4.1.14). Catalysed by glutamate synthase (NADH): Gogat (125226678).
2-Oxoglutarate <=> Succinyl-CoA. 2-Oxoglutarate + CoA + NAD+ <=> Succinyl-CoA + CO2 + NADH + H+ (R08549, EC 1.2.1.105). Catalysed by 2-oxoglutarate dehydrogenase E1 component: Nc73EF (125226688), 125228220; dihydrolipoyl dehydrogenase: DLDH; 2-oxoglutarate dehydrogenase E2 component (dihydrolipoamide succinyltransferase): 125232700, 125239988.
Uroporphyrinogen I <=> Coproporphyrinogen I. Uroporphyrinogen I <=> Coproporphyrinogen I + 4 CO2 (R04972, EC 4.1.1.37). Catalysed by uroporphyrinogen decarboxylase: Urod.
Coproporphyrinogen III <=> Coproporphyrin III. Coproporphyrinogen III + 3 Oxygen <=> Coproporphyrin III + 3 Hydrogen peroxide (R04178, EC 1.3.3.15). Catalysed by protoporphyrinogen/coproporphyrinogen III oxidase: Ppox.
Heme <=> Biliverdin. Heme + 3 [Reduced NADPH---hemoprotein reductase] + 3 Oxygen <=> Biliverdin + CO + Fe2+ + 3 [Oxidized NADPH---hemoprotein reductase] + 3 H2O (R00311, EC 1.14.14.18). Catalysed by heme oxygenase 2: Ho (125240859).
Heme <=> Heme O. Heme + H2O + trans,trans-Farnesyl diphosphate <=> Heme O + Diphosphate (R07411, EC 2.5.1.141). Catalysed by heme o synthase: Cox10 (125227851).
Heme O <=> Heme A. Heme O + H2O + 2 Acceptor <=> Heme A + 2 Reduced acceptor (R07412, EC 1.17.99.9). Catalysed by heme a synthase: 125229523.
3-Phospho-D-glycerate <=> 3-Phospho-D-glyceroyl phosphate. ATP + 3-Phospho-D-glycerate <=> ADP + 3-Phospho-D-glyceroyl phosphate (R01512, EC 2.7.2.3). Catalysed by phosphoglycerate kinase: Pgk (125240861).
3-Phospho-D-glycerate <=> 3-Phosphonooxypyruvate. 3-Phospho-D-glycerate + NAD+ <=> 3-Phosphonooxypyruvate + NADH + H+ (R01513, EC 1.1.1.95). Catalysed by D-3-phosphoglycerate dehydrogenase / 2-oxoglutarate reductase: 125241836.
L-Serine <=> Pyruvate. L-Serine <=> Pyruvate + Ammonia (R00220, EC 4.3.1.19). Catalysed by threonine dehydratase: 125232806, 125232843, 125232914, 125232915.
L-Serine <=> O-Phospho-L-serine. O-Phospho-L-serine + H2O <=> L-Serine + Orthophosphate (R00582, EC 3.1.3.3). Catalysed by phosphoserine phosphatase: aay (125230127).
O-Phospho-L-serine <=> 3-Phosphonooxypyruvate. O-Phospho-L-serine + 2-Oxoglutarate <=> 3-Phosphonooxypyruvate + L-Glutamate (R04173, EC 2.6.1.52). Catalysed by phosphoserine aminotransferase: Psat1 (125224849).
L-Cystathionine <=> L-Cysteine. L-Cystathionine + H2O <=> L-Cysteine + Ammonia + 2-Oxobutanoate (R01001, EC 4.4.1.1). Catalysed by cystathionine gamma-lyase: Cth (125225421).
L-Cystathionine <=> L-Homocysteine. L-Cystathionine + H2O <=> L-Homocysteine + Ammonia + Pyruvate (R01286, EC 4.4.1.13). Catalysed by kynurenine---oxoglutarate transaminase / cysteine-S-conjugate beta-lyase / glutamine---phenylpyruvate transaminase: Kyat (125240966).
2-Oxo-5-methylthiopentanoic acid <=> Homomethionine. 2-Oxo-5-methylthiopentanoic acid + L-Amino acid <=> Homomethionine + 2-Oxo acid (R08622, EC 2.6.1.-). Catalysed by branched-chain amino acid aminotransferase: Bcat.
L-Homocysteine <=> L-Methionine. S-Methyl-L-methionine + L-Homocysteine <=> 2 L-Methionine (R11063, EC 2.1.1.10). Catalysed by homocysteine S-methyltransferase: 125227293.
D-Glycerate <=> 2-Phospho-D-glycerate. D-Glycerate + ATP <=> 2-Phospho-D-glycerate + ADP (R08572, EC 2.7.1.165). Catalysed by glycerate 2-kinase: 125238317.
2-Phospho-D-glycerate <=> Phosphoenolpyruvate. 2-Phospho-D-glycerate <=> Phosphoenolpyruvate + H2O (R00658, EC 4.2.1.11). Catalysed by enolase 1/2/3: Eno (125230358).
2-Phospho-D-glycerate <=> 3-Phospho-D-glycerate (R01518, EC 5.4.2.11). Catalysed by 2,3-bisphosphoglycerate-dependent phosphoglycerate mutase: Pglym (125236260).
Ammonia <=> L-Glutamine. L-Glutamine + H2O <=> L-Glutamate + Ammonia (R00256, EC 3.5.1.2, 6.3.5.5). Catalysed by glutaminase: GLS (125225425); carbamoyl-phosphate synthase / aspartate carbamoyltransferase / dihydroorotase: rudimentary.
L-Proline <=> (S)-1-Pyrroline-5-carboxylate. L-Proline + NAD+ <=> (S)-1-Pyrroline-5-carboxylate + NADH + H+ (R01248, EC 1.5.1.2). Catalysed by pyrroline-5-carboxylate reductase: P5cr-2 (125237368), P5cr (125241743).
L-Proline <=> (S)-1-Pyrroline-5-carboxylate. L-Proline + NADP+ <=> (S)-1-Pyrroline-5-carboxylate + NADPH + H+ (R01251, EC 1.5.1.2). Catalysed by pyrroline-5-carboxylate reductase: P5cr-2, P5cr.
L-Proline <=> (S)-1-Pyrroline-5-carboxylate. L-Proline + Quinone <=> (S)-1-Pyrroline-5-carboxylate + Hydroquinone (R01253, EC 1.5.5.2). Catalysed by proline dehydrogenase: slgA (125236345).
ATP + Glycerol <=> ADP + sn-Glycerol 3-phosphate (R00847, EC 2.7.1.30). Catalysed by glycerol kinase: Gk-2 (125227794), Gk2 (125231268), Gk1 (125241446).
ADP <=> ATP. ATP + H2O <=> ADP + Orthophosphate (R00086, EC 3.6.1.15). Catalysed by nucleoside-triphosphatase: 125233234.
ATP + 1-Acylglycerol <=> ADP + 1-Acyl-sn-glycerol 3-phosphate (R02757, EC 2.7.1.94). Catalysed by acylglycerol kinase: Mulk (125224906).
Links 1-Acylglycerol and Glycerol. 1-Acylglycerol + H2O <=> Glycerol + Fatty acid (R01351, EC 3.1.1.23). Catalysed by abhydrolase domain-containing protein 16A: 125241576.
Links Glycerol and D-Glyceraldehyde. Glycerol + NAD+ <=> D-Glyceraldehyde + NADH + H+ (R01036, EC 1.1.1.21). Catalysed by aldehyde reductase: 125239863.
Links D-Glyceraldehyde and D-Glycerate. D-Glyceraldehyde + NAD+ + H2O <=> D-Glycerate + NADH + H+ (R01752, EC 1.2.1.3). Catalysed by aldehyde dehydrogenase (NAD+): 125224705, 125227150, 125227303, Aldh, Aldh-III, 125242674, 125242731; aldehyde dehydrogenase family 7 member A1: Aldh7A1.
Links Triacylglycerol and 1,2-Diacyl-sn-glycerol. Triacylglycerol + H2O <=> 1,2-Diacyl-sn-glycerol + Fatty acid (R02250, EC 3.1.1.3). Catalysed by bile salt-stimulated lipase: 125226639, 125229925; pancreatic triacylglycerol lipase: 125226092, 125226099; pancreatic lipase-related protein 2: 125237725, 125237934; gastric triacylglycerol lipase: 125233382.
1,2-Diacyl-sn-glycerol <=> Phosphatidate. Phosphatidate + H2O <=> 1,2-Diacyl-sn-glycerol + Orthophosphate (R02239, EC 3.1.3.4). Catalysed by phospholipid phosphatase: 125234424, 125234553, 125234637, 125234674, 125234676, 125234735, 125234736; phosphatidate phosphatase LPIN: Lpin (125225277); diacylglycerol diphosphate phosphatase / phosphatidate phosphatase: 125239948.
Phosphatidylserine <=> Phosphatidylethanolamine. Phosphatidylserine <=> Phosphatidylethanolamine + CO2 (R02055, EC 4.1.1.65). Catalysed by phosphatidylserine decarboxylase: Pisd (125239519).
Phosphatidylethanolamine <=> Phosphatidate. Phosphatidylethanolamine + H2O <=> Ethanolamine + Phosphatidate (R02051, EC 3.1.4.4). Catalysed by phospholipase D1/2: Pld (125229230); phospholipase D3/4: 125229757.
Phosphatidate <=> CDP-diacylglycerol. CTP + Phosphatidate <=> Diphosphate + CDP-diacylglycerol (R01799, EC 2.7.7.41). Catalysed by phosphatidate cytidylyltransferase: Cds (125226301).
Phosphatidylcholine <=> Phosphatidate. Phosphatidylcholine + H2O <=> Phosphatidate + Choline (R01310, EC 3.1.4.4). Catalysed by phospholipase D1/2: Pld; phospholipase D3/4: 125229757.

Name of this pathway: Biosynthesis of secondary metabolites - Leguminivora glycinivorella (soybean pod borer)
KEGG pathway lgly01110
Class: Pathway map
